Reactions with no subsystem in Bacteroides stercoris ATCC 43183
Subsystem of 449673.7 (emmamglass/ProbioticsAndWomensHealth), a genome-scale metabolic model of Bacteroides stercoris ATCC 43183. It holds 103 reactions and 145 genes.
Gene identifiers with a prefix, such as bun:Bun01g_38160, appear to be sequence matches in KEGG and can belong to other species.

1. N-Acetylmuramoyl-Ala amidohydrolase (rxn02875_c), EC 3.5.1.28
   N-Acetylmuramoyl-Ala + H2O ⇌ N-Acetyl-D-muramoate + L-Alanine  (cytosol)
   Genes: bun:Bun01g_38160 or bis:DXK01_021630 or ssr:SALIVB_1124 or cth:Cthe_0605 or cthi:THC_0960 or btf:YBT020_26085 or asm:MOUSESFB_0218 or bhf:C3V43_02650 or asf:SFBM_0237 or aan:D7S_02275 or bcae:A4V03_16995 or bhf:C3V43_13515 or bis:DXK01_015015 or ehl:EHLA_1396 or bis:DXK01_018870

2. Protein biosynthesis (protein_rxn)
   0.5 L-Alanine + 0.25 L-Arginine + 0.5 L-Asparagine + 0.5 L-Aspartate + 0.05 L-Cysteine + 0.25 L-Glutamine + 0.5 L-Glutamate + 0.5 Glycine + 0.05 L-Histidine + 0.5 L-Isoleucine + 0.5 L-Leucine + 0.5 L-Lysine + 0.25 L-Methionine + 0.5 L-Phenylalanine + 0.25 L-Proline + 0.5 L-Serine + 0.5 L-Threonine + 0.05 L-Tryptophan + 0.25 L-Tyrosine + 0.5 L-Valine + H2O + 20 ATP → Protein biosynthesis + 20 ADP + 20 Phosphate  (cytosol)

3. Biomass Reaction (biomass_GmNeg)
   0.4 Protein biosynthesis + 0.15 RNA transcription + 0.05 DNA replication + 0.05 Lipid + 0.2 Cofactor Pool + 20 H2O + 20 ATP → Biomass + 20 ADP + 20 Phosphate  (cytosol)

4. Pled (rxn26310_c), EC 2.7.7.65
   2 GTP ⇌ cdiGMP + 2 PPi + 2 H+  (cytosol)
   Genes: stha:NCTC11429_05170 or rcp:RCAP_rcc02634 or sat:SYN_00875 or sbx:CA265_01480 or pcm:AY601_2202 or chit:FW415_19480 or mpur:MARPU_09760 or msz:MSSIH_1362 or dal:Dalk_2974 or spdr:G6053_08990 or pep:AQ505_20000 or pseg:D3H65_14115 or gba:J421_2715 or fln:FLA_1421 or rty:RT0229 or tjr:TherJR_1765 or pek:FFJ24_001360

5. Phosphodiesterase (Misleading) (rxn26073_c), EC 3.1.4.52
   H2O + cdiGMP ⇌ 5'-Phosphoguanylyl(3'->5')guanosine + H+  (cytosol)
   Genes: vcx:VAA049_1151

6. NADH:(quinone-acceptor) oxidoreductase (rxn06429_c), EC 1.6.5.2
   Vitamin K + NADH + H+ ⇌ Reduced Vitamin K + NAD  (cytosol)
   Genes: bcz:BCE33L3128

7. ATP:N-acetyl-D-glucosamine 1-phosphotransferase (rxn15882_c), EC 2.7.1.162
   ATP + N-Acetyl-beta-D-glucosamine ⇌ 2-acetamido-2-deoxy-1-O-phosphonato-alpha-D-glucopyranose + ADP + H+  (cytosol)
   Genes: pfus:ADJ77_02985 or rva:Rvan_3095

8. ATP:N-acetyl-D-hexosamine 1-phosphotransferase (rxn15880_c), EC 2.7.1.162
   N-Acetyl-D-hexosamine + ATP ⇌ 2-acetamido-2-deoxy-1-O-phosphonato-alpha-D-glucopyranose + ADP + H+  (cytosol)
   Genes: blm:BLLJ_1622

9. Cyanoglycoside glucohydrolase (rxn32425_c), EC 3.2.1.21
   Cyanoglycoside + H2O ⇌ Cyanohydrin + D-Glucose  (cytosol)
   Genes: bis:DXK01_002960 or fnk:E1750_16920 or bun:Bun01g_04130 or bun:Bun01g_36040 or bvs:BARVI_10635 or bun:Bun01g_16400

10. B-Galactosidase (rxn29965_c), EC 3.2.1.108, 3.2.1.23
   Galactose + D-Glucose → LACT + H2O  (cytosol)
   Genes: mum:FCL38_10390 or bun:Bun01g_00360 or psn:Pedsa_3402 or bun:Bun01g_19170 or alus:STSP2_02529 or fmg:HYN48_03960 or bhf:C3V43_03980 or bcel:BcellWH2_02350 or plw:D5F53_23585 or bfr:BF3244 or lrs:PX52LOC_03356

11. R05617_c (rxn31476_c)
   14 Farnesylfarnesylgeraniol + 37 1-4-Dihydroxy-2-naphthoate ⇌ 47 2dmmq7 + 27 CO2 + 14 PPi + 135 H+  (cytosol)
   Genes: bcel:BcellWH2_01449

12. Dihydrolipoamide Dehydrogenase (rxn38078_c), EC 1.8.1.4
   Dihydrolipoamide + NAD ⇌ Lipoamide + NADH + H+  (cytosol)
   Genes: mds:MDIS_03105 or bhl:Bache_0734

13. 3-Methyl-2-Oxobutanoate:Lipoamide Oxidoreductase(Decarboxylating And Acceptor-2-Methylpropanoylating) (rxn30541_c), EC 1.2.4.4
   H+ + 3-Methyl-2-oxobutanoate + Lipoamide → S-(2-Methylpropionyl)-dihydrolipoamide + CO2  (cytosol)
   Genes: sta:STHERM_c19760

14. 2-oxoisovalerate dehydrogenase, putative / 3-methyl-2-oxobutanoate dehydrogenase, putative / branched-chain alpha-keto acid dehydrogenase E1 alpha subunit, putative (rxn31250_c), EC 1.2.4.4
   2-Oxo-3-methylvalerate + H+ + Lipoamide ⇌ S-(2-Methylbutanoyl)-dihydrolipoamide + CO2  (cytosol)
   Genes: sta:STHERM_c19760

15. Cytochrome C Oxidase (rxn33884_c), EC 1.7.2.1, 1.9.3.1
   4 Cytochrome c2+ + O2 + 4 H+ ⇌ 4 Cytochrome c3+ + 2 H2O  (cytosol)
   Genes: hhy:Halhy_4875 or byi:BYI23_A002140 or cser:CCO03_05735 or drg:H9K76_18940 or bcen:DM39_2938

16. 2-oxoglutarate synthase (rxn31312_c), EC 1.2.7.3
   CO2 + H+ + Succinyl-CoA + Reducedferredoxin ⇌ CoA + 2-Oxoglutarate + Oxidizedferredoxin  (cytosol)
   Genes: bun:Bun01g_05360 or bhl:Bache_2873 or bxy:BXY_15340 or phy:AJ81_02945 or dpg:DESPIGER_2060 or bun:Bun01g_05370 or bun:Bun01g_21700 or bun:Bun01g_21710

17. (FeFe)-hydrogenase (rxn35454_c), EC 1.12.7.2, 1.12.99.-
   2 H+ + 2 Reducedferredoxin ⇌ H2 + 2 Oxidizedferredoxin  (cytosol)
   Genes: vai:BU251_04515 or atm:ANT_22050

18. rxn41598_c, EC 1.18.6.2
   40 H2O + 40 ATP + N2 + 12 Reduced-ferredoxins ⇌ 40 ADP + 40 Phosphate + 2 NH3 + 26 H+ + 3 H2 + 12 Oxidized-ferredoxins  (cytosol)

19. CTP:tRNA cytidylyltransferase (rxn16221_c), EC 2.7.7.72
   tRNA with a 3' cytidine + CTP ⇌ tRNA with a 3' CC + PPi + H+  (cytosol)
   Genes: dae:Dtox_0608 or gfo:GFO_2283

20. ATP:tRNA adenylyltransferase (rxn16223_c), EC 2.7.7.72
   tRNA with a 3' CC + ATP ⇌ tRNA with a 3' CCA end + PPi + H+  (cytosol)
   Genes: dae:Dtox_0608 or gfo:GFO_2283

21. 1.3.1.10-RXN (rxn37889_c), EC 1.3.1.104, 1.3.1.39
   Acyl-[acyl-carrier protein] + NADP ⇌ trans-2,3-Dehydroacyl-[acyl-carrier protein] + NADPH + H+  (cytosol)
   Genes: bzg:C4H11_12715

22. Udp Glucose Nad 6 Oxidoreductase (rxn31394_c)
   H2O + NAD + UDP-glucose → UDPglucuronate + NADH + 4 H+  (cytosol)
   Genes: bun:Bun01g_27780 or bdo:EL88_07850

23. Alpha-D-Glucuronate:N-Acetyl-Beta-D-Galactosaminyl-(1->4)-Beta-D-Glucuronosyl-Proteoglycan 3-Beta-Glucuronosyltransferase (rxn07241_c), EC 2.4.1.226
   N-Acetyl-beta-D-galactosaminyl-(1->4)-beta-D- glucuronosylproteoglycan + UDPglucuronate ⇌ beta-D-Glucuronosyl-(1->3)-N-acetyl-beta-D-galactosaminyl-(1->4)- beta-D-glucuronosylproteoglycan + UDP  (cytosol)
   Genes: this:HZT40_01845

24. Nicotinate Nucleotide Pyrophosphate Phosphoribosyltransferase Carboxylating (rxn31437_c)
   3 Quinolinate + H+ + 5 PRPP → 13 CO + 6 PPi + 3 Nicotinate ribonucleotide  (cytosol)
   Genes: bhl:Bache_1985

25. Udp-N-Acetyl-D-Galactosamine:D-Glucuronyl-N-Acetyl-1,3-Beta-D-Galactosaminylproteoglycan Beta-1,4-N-Acetylgalactosaminyltransferase (rxn06741_c), EC 2.4.1.175
   D-Glucuronyl-N-acetyl-1,3-beta-D-galactosaminylproteoglycan + UDP-N-acetyl-D-galactosamine ⇌ N-Acetyl-beta-D-galactosaminyl-1,4-beta-D-glucuronyl-N-acetyl-1,3- beta-D-galactosaminylproteoglycan + UDP  (cytosol)
   Genes: this:HZT40_01845

26. (S)-2-Acetolactate pyruvate-lyase (carboxylating) (rxn34626_c), EC 2.2.1.6
   2-Hydroxyethyl-ThPP + Pyruvate ⇌ (2S)-2-hydroxy-2-methyl-3-oxobutanoate + TPP  (cytosol)
   Genes: bhl:Bache_3321 or bhl:Bache_3322

27. (S)-2-Aceto-2-hydroxybutanoate pyruvate-lyase (carboxylating) (rxn31792_c), EC 2.2.1.6
   2-Oxobutyrate + 2-Hydroxyethyl-ThPP ⇌ 2-Aceto-2-hydroxybutanoate + TPP  (cytosol)
   Genes: bhl:Bache_3321 or bhl:Bache_3322

28. 2-Acetolactate pyruvate-lyase (carboxylating) (rxn33391_c), EC 2.2.1.6
   Pyruvate + 2-Hydroxyethyl-ThPP ⇌ TPP + ALCTT  (cytosol)
   Genes: bhl:Bache_3321 or bhl:Bache_3322

29. 3'(2'),5'-BISPHOSPHATE-NUCLEOTIDASE-RXN (rxn32810_c), EC 3.1.3.7
   Adenosine 3-5-bisphosphate + H2O → Phosphate + AMP  (cytosol)
   Genes: bhl:Bache_0043 or bis:DXK01_019185 or kst:KSMBR1_2007 or dat:HRM2_10850

30. dTDPglucose 4-epimerase (rxn32605_c), EC 5.1.3.2
   dTDPglucose ⇌ dTDP-galactose  (cytosol)
   Genes: ncl:C5F47_00650 or bvs:BARVI_07710 or bis:DXK01_018060

31. Protein N6 Octanoyl Lysine Sulfur Sulfurtransferase (rxn31528_c)
   2 S + S-Adenosyl-L-methionine + Protein N6-(octanoyl)lysine ⇌ 5'-Deoxyadenosine + L-Methionine + H+ + Protein N6-(lipoyl)lysine  (cytosol)
   Genes: bcel:BcellWH2_04066

32. ATP:adenylylsulfate 3'-phosphotransferase (rxn03372_c), EC 2.7.1.25
   ATP + Adenylylselenate ⇌ 3'-Phosphoadenylylselenate + ADP + H+  (cytosol)
   Genes: aar:Acear_2132 or aol:S58_11700 or bbt:BBta_6984 or kna:B0W47_02390 or bhl:Bache_2853

33. Hydrogen Sulfide Nadp Oxidoreductase (rxn31408_c)
   3 H2O + NADP + H2S ⇌ NADPH + 5 H+ + Sulfite  (cytosol)
   Genes: rpc:RPC_0660 or pap:PSPA7_5127

34. O3-Acetyl-L-serine acetate-lyase (adding hydrogen sulfide) (rxn33241_c), EC 2.5.1.47, 2.5.1.49
   H2S2O3 + O-Acetyl-L-serine + trdrd ⇌ Sulfite + L-Cysteine + Acetate + H+ + trdox  (cytosol)
   Genes: bun:Bun01g_06590 or bcac:CGC64_17670 or bhf:C3V43_04760 or pfla:Pflav_073950 or bun:Bun01g_17830

35. 2'-Deoxyribonucleoside Triphosphate:Oxydized-Thioredoxin 2'-Oxidoreductase (rxn06648_c), EC 1.17.4.2
   2'-Deoxyribonucleoside triphosphate + H2O + trdox ⇌ Ribonucleoside triphosphate + trdrd  (cytosol)
   Genes: cfm:BJL90_04050

36. [enzyme]-S-sulfanylcysteine:tRNA-uridine sulfurtransferase(ATP-hydrolysing) (rxn14132_c), EC 2.8.1.4
   tRNA uridine + C15812 + ATP ⇌ tRNA containing s2U + C15811 + PPi + AMP  (cytosol)
   Genes: bhl:Bache_3026 or bun:Bun01g_01350 or bun:Bun01g_09650

37. UDP-N-acetyl-D-glucosamine:protein-O-beta-N-acetyl-D-glucosaminyl transferase (rxn16520_c), EC 2.4.1.255
   [Protein]-L-serine + UDP-N-acetylglucosamine ⇌ [Protein]-3-O-(N-acetyl-D-glucosaminyl)-L-serine + UDP  (cytosol)
   Genes: mana:MAMMFC1_02625

38. Fadh2:Nad+ Oxidoreductase (rxn08458_c), EC 1.5.1.37
   NADH + FAD + H+ ⇌ NAD + FADH2  (cytosol)
   Genes: psil:PMA3_18105

39. Reduced-Riboflavin:Nad+ Oxidoreductase (rxn08521_c), EC 1.5.1.30, 1.5.1.41
   NADH + 2 H+ + Riboflavin ⇌ Reduced riboflavin + NAD  (cytosol)
   Genes: psil:PMA3_18105

40. Fructokinase (rxn33497_c), EC 2.7.1.1, 2.7.1.4
   ATP + D-Fructose ⇌ ADP + H+ + D-fructose-6-phosphate  (cytosol)
   Genes: bme:BMEI1779 or bun:Bun01g_18200 or bhl:Bache_0616

41. Histidinol dehydrogenase (rxn28381_c), EC 1.1.1.23
   H2O + 2 NAD + L-Histidinol ⇌ 2 NADH + 3 H+ + L-Histidine  (cytosol)
   Genes: bun:Bun01g_33860 or tpi:TREPR_3204

42. Aconitate Hydratase, Glyoxysome (rxn35518_c), EC 4.2.1.3
   Citrate ⇌ Isocitrate  (cytosol)
   Genes: bis:DXK01_022200

43. Alpha-Amylase, Amy3, Putative / 1,4-Alpha-D-Glucan Glucanohydrolase, Putative (rxn31228_c), EC 3.2.1.1
   Starch ⇌ Dextrin  (cytosol)
   Genes: gct:GC56T3_2854 or ash:AL1_07890 or bun:Bun01g_17310 or bth:BT_3698

44. tRNA containing 5-carboxymethylaminomethyl-2-thiouridine:oxygenoxidoreductase (rxn13976_c), EC 1.5.3.-
   tRNA containing cnm5s2U + H2O + O2 ⇌ tRNA containing 5-aminomethyl-2-thiouridine + H2O2 + Glyoxalate  (cytosol)
   Genes: jeu:BJP62_02565

45. S-adenosyl-L-methionine:tRNA 5-methylaminomethyl-2-thiouridinemethyltransferase (rxn14216_c), EC 2.1.1.61
   tRNA containing 5-aminomethyl-2-thiouridine + S-Adenosyl-L-methionine ⇌ tRNA containing 5-methylaminomethyl-2-thiouridylate + S-Adenosyl-homocysteine + H+  (cytosol)
   Genes: jeu:BJP62_02565

46. GDP-mannose:GlcA-beta-(1->2)-D-Man-alpha-(1->3)-D-Glc-beta-(1->4)-D-Glc-alpha-1-diphospho-ditrans,octacis-undecaprenol 4-beta-mannosyltransferase (rxn16582_c), EC 2.4.1.251
   D-GlcA-beta-(1->2)-D-Man-alpha-(1->3)-D-Glc-beta-(1->4)-D-Glc-alpha-1-diphospho-ditrans,octacis-undecaprenol + GDP-mannose ⇌ D-Man-beta-(1,4)- GlcA-beta-(1,2)-D-Man-alpha-(1,3)-D-Glc-beta-(1,4)-Glc-alpha-1-diphosphoundecaprenol + GDP  (cytosol)
   Genes: mik:FOE78_04005

47. Os03g0599800 protein (rxn21936_c), EC 5.4.99.30
   UDP-L-arabinofuranose ⇌ UDP-L-arabinose  (cytosol)
   Genes: bhf:C3V43_10110

48. tRNA-guanine:queuine tRNA-ribosyltransferase (rxn06485_c), EC 2.4.2.29
   Base Q + tRNA guanine ⇌ tRNA queuine + Guanine  (cytosol)
   Genes: bxy:BXY_05410 or psf:PSE_3210

49. Monocarboxylic acid amide amidohydrolase (rxn06522_c), EC 3.5.1.4
   Monocarboxylic acid amide + H2O ⇌ NH3 + Carboxylic acid  (cytosol)
   Genes: lagg:B0E33_10030

50. Glycodeoxycholate amidohydrolase (rxn03094_c), EC 3.5.1.24
   Glycodeoxycholate + H2O ⇌ Deoxycholate + Glycine  (cytosol)
   Genes: mmed:Mame_02196

51. Taurodeoxycholate amidohydrolase (rxn03095_c), EC 3.5.1.24
   Taurodeoxycholate + H2O ⇌ Taurine + Deoxycholate  (cytosol)
   Genes: mmed:Mame_02196

52. rxn03282 (rxn03282_c), EC 1.1.1.1
   5beta-Cholestane-3alpha,7alpha,26-triol + NAD ⇌ 3alpha,7alpha-Dihydroxy-5beta-cholestan-26-al + NADH + H+  (cytosol)
   Genes: bfr:BF1290

53. 4-(phosphonooxy)threonine:NAD oxidoreductase (rxn11663_c), EC 1.1.1.262
   NAD + 4-(Phosphonooxy)-threonine → NADH + CO2 + 3-Amino-2-oxopropyl phosphate  (cytosol)
   Genes: bis:DXK01_011550

54. GDP-mannose:D-Glc-beta-(1->4)-Glc-alpha-1-diphospho-ditrans,octacis-undecaprenol 3-alpha-mannosyltransferase (rxn16581_c), EC 2.4.1.252
   D-Glc-beta-(1->4)-Glc-alpha-1-diphospho-ditrans,octacis-undecaprenol + GDP-mannose ⇌ D-Man-alpha-(1->3)-D-Glc-beta-(1->4)-D-Glc-alpha-1-diphospho-ditrans,octacis-undecaprenol + GDP  (cytosol)
   Genes: fes:HER31_17020

55. Atp:L-Selenomethione S-Adenosyltransferase (rxn03264_c), EC 2.5.1.6
   H2O + ATP + Selenomethionine ⇌ Se-Adenosylselenomethionine + Phosphate + PPi + H+  (cytosol)
   Genes: bcel:BcellWH2_02892

56. glutathione-disulfide reductase (rxn34789_c), EC 1.8.1.7
   NADH + H+ + Oxidized glutathione ⇌ NAD + 2 GSH  (cytosol)
   Genes: llm:llmg_2331

57. (5-L-Glutamyl)-Peptide:Se-Methylselenocysteine 5-Glutamyltransferase (rxn06817_c), EC 2.3.2.2
   Se-Methylselenocysteine + (5-L-Glutamyl)-peptide ⇌ 5-L-Glutamyl-Se-methylselenocysteine + Peptide  (cytosol)
   Genes: hpaz:K756_11830

58. gamma-glutamyltranspeptidase family protein (rxn31675_c), EC 2.3.2.2
   Leukotriene C4 + H2O ⇌ LTD4 + 2-Aminoglutaric acid  (cytosol)
   Genes: hpaz:K756_11830

59. Gamma Glutamyl Beta Aminopropiononitrile Amidohydrolase (rxn31443_c)
   2-Aminoglutaric acid + H+ + L-3-Cyanoalanine → gamma-Glutamyl-3-aminopropiononitrile + H2O + CO2  (cytosol)
   Genes: hpaz:K756_11830

60. Melibiose Galactohydrolase (Glc-A) (rxn34775_c)
   H2O + Melibiose ⇌ Galactose + ALPHA-D-GLUCOSE  (cytosol)
   Genes: bvs:BARVI_10620 or bcel:BcellWH2_01331 or rdp:RD2015_1133

61. 4-O-beta-D-mannopyranosyl-D-glucopyranose:phosphate alpha-D-mannosyltransferase (rxn16788_c), EC 2.4.1.281
   D-Mannose1-phosphate + ALPHA-D-GLUCOSE → (Glc)1 (Man)1 + Phosphate  (cytosol)
   Genes: rim:ROI_36340 or rmr:Rmar_2440

62. 3-O-alpha-D-glucopyranosyl-D-glucopyranose:phosphate beta-D-glucosyltransferase (rxn16783_c), EC 2.4.1.279
   beta-D-Glucose 1-phosphate + ALPHA-D-GLUCOSE → Nigerose + Phosphate  (cytosol)
   Genes: paej:H70737_22190

63. 4-amino-4-deoxy-alpha-L-arabinopyranosyl ditrans,octacis-undecaprenyl phosphate:KDO2-lipid A 4-amino-4-deoxy-alpha-L-arabinopyranosyltransferase (rxn16623_c), EC 2.4.2.43
   Undecaprenyl phosphate alpha-L-Ara4N + kdo2-lipid a ⇌ alpha-Kdo-(2->4)-alpha-Kdo-(2->6)-[4-P-L-Ara4N]-lipid A + (2Z,6Z,10Z,14Z,18Z,22Z,26Z,30Z,34E,38E)-3,7,11,15,19,23,27,31,35,39,43-undecamethyltetratetraconta-2,6,10,14,18,22,26,30,34,38,42-undecaen-1-yl phosphate  (cytosol)
   Genes: dat:HRM2_18310

64. UDP-glucose:ditrans,octacis-undecaprenyl-phosphate glucose phosphotransferase (rxn16485_c), EC 2.7.8.31
   (2Z,6Z,10Z,14Z,18Z,22Z,26Z,30Z,34E,38E)-3,7,11,15,19,23,27,31,35,39,43-undecamethyltetratetraconta-2,6,10,14,18,22,26,30,34,38,42-undecaen-1-yl phosphate + UDP-glucose ⇌ alpha-D-Glucopyranosyl-diphospho-ditrans,octacis-undecaprenol + UMP  (cytosol)
   Genes: nim:W01_08590 or hpel:HZS54_06045 or bfs:BF9343_2695 or pbor:BSF38_00473

65. Undecaprenyl Phosphate-Alpha-L-Ara4N Transferase (rxn22826_c), EC 2.4.2.43
   Lipid IV(A) + Undecaprenyl phosphate alpha-L-Ara4N ⇌ Lipid IIA + (2Z,6Z,10Z,14Z,18Z,22Z,26Z,30Z,34E,38E)-3,7,11,15,19,23,27,31,35,39,43-undecamethyltetratetraconta-2,6,10,14,18,22,26,30,34,38,42-undecaen-1-yl phosphate  (cytosol)
   Genes: dat:HRM2_18310

66. Undecaprenyl Phosphate-Alpha-L-Ara4N Transferase (rxn22827_c), EC 2.4.2.43
   kdo2-lipid iva + Undecaprenyl phosphate alpha-L-Ara4N ⇌ 4'-alpha-L-Ara4N-alpha-KDO-(2->4)-alpha-KDO-(2->6)-lipid IVA + (2Z,6Z,10Z,14Z,18Z,22Z,26Z,30Z,34E,38E)-3,7,11,15,19,23,27,31,35,39,43-undecamethyltetratetraconta-2,6,10,14,18,22,26,30,34,38,42-undecaen-1-yl phosphate  (cytosol)
   Genes: dat:HRM2_18310

67. Purine-Nucleoside:Phosphate Ribosyltransferase (rxn01684_c), EC 2.4.2.1
   Purine + Ribose 1-phosphate → Nebularine + Phosphate  (cytosol)
   Genes: bhf:C3V43_14180

68. Glucose 6-Phosphate Dehydrogenase (G6P-A) (rxn35355_c), EC 1.1.1.49
   NADP + 6-O-phosphonato-alpha-D-glucopyranose ⇌ NADPH + H+ + 6-phospho-D-glucono-1-5-lactone  (cytosol)
   Genes: bcel:BcellWH2_00672

69. stearoyl-1-acylglycerol-3-phosphate O-acyltransferase (rxn10213_c), EC 2.3.1.51
   strcoa + 1-octadecanoyl-sn-glycerol 3-phosphate + H+ ⇌ CoA + 1,2-dioctadecanoyl-sn-glycerol 3-phosphate  (cytosol)

70. cardiolipin hydrolase (periplasm, n-C18:0) (rxn08224_c)
   cardiolipin tetraoctadecanoyl + H2O ⇌ 1,2-dioctadecanoyl-sn-glycerol 3-phosphate + Phosphatidylglycerol dioctadecanoyl  (cytosol)

71. Lipid composition (lipid_rxn)
   0.005 Diglucosyl-1,2 dipalmitoylglycerol + 0.005 Diglucosyl-1,2 dimyristoylglycerol + 0.005 Monoglucosyl-1,2 dimyristoylglycerol + 0.005 Phosphatidylglycerophosphate ditetradecanoyl + 0.005 Phosphatidylglycerophosphate dihexadecanoyl + 0.005 Phosphatidylglycerol dioctadecanoyl + 0.005 Monoglucosyl-1,2 dipalmitoylglycerol → Lipid  (cytosol)

72. cardiolipin synthase (periplasmic, n-C18:0) (rxn08231_c)
   2 Phosphatidylglycerol dioctadecanoyl ⇌ Glycerol + cardiolipin tetraoctadecanoyl  (cytosol)

73. protoporphyrinogen oxidase anaerobic (rxn13893_c)
   ProtoporphyrinogenIX ⇌ 6 H+ + Protoporphyrin  (cytosol)

74. protoporphyrinogen oxidase (anaerobic) (rxn09180_c), EC 1.3.3.4
   3 Fumarate + ProtoporphyrinogenIX ⇌ 3 Succinate + Protoporphyrin  (cytosol)

75. Protoporphyrinogen oxidase (rxn32239_c), EC 1.3.3.4
   3 O2 + 6 H+ + ProtoporphyrinogenIX ⇌ 6 H2O + Protoporphyrin  (cytosol)

76. palmitoyl-UDP-glucosyltransferase (monoglucosyl) (rxn10280_c)
   1,2-Diacyl-sn-glycerol dihexadecanoyl + UDP-glucose ⇌ Monoglucosyl-1,2 dipalmitoylglycerol + UDP  (cytosol)

77. palmitoyl-UDP-glucosyltransferase (diglucosyl) (rxn10271_c)
   UDP-glucose + Monoglucosyl-1,2 dipalmitoylglycerol ⇌ UDP + Diglucosyl-1,2 dipalmitoylglycerol  (cytosol)

78. CDP-Diacylglycerol pyrophostatase (n-C14:0) (rxn08200_c), EC 3.6.1.26
   CDP-1,2-ditetradecanoylglycerol + H2O ⇌ CMP + H+ + 1,2-ditetradecanoyl-sn-glycerol 3-phosphate  (cytosol)

79. Phospholipase A1 (phosphatidate, n-C14:0) (periplasm) (rxn09124_c), EC 3.1.1.32
   1,2-ditetradecanoyl-sn-glycerol 3-phosphate + H2O ⇌ Myristic acid + 2-tetradecanoyl-sn-glycerol 3-phosphate + H+  (cytosol)

80. Lysophospholipase L2 (2-acylglycerophosphotidate, n-C14:0) (rxn08818_c), EC 3.1.1.5
   H2O + 2-tetradecanoyl-sn-glycerol 3-phosphate ⇌ 2 H+ + Glycerol-3-phosphate + Myristic acid  (cytosol)

81. Phosphatidylglycerol synthase (n-C14:0) (rxn09109_c), EC 2.7.8.5
   CDP-1,2-ditetradecanoylglycerol + Glycerol-3-phosphate ⇌ Phosphatidylglycerophosphate ditetradecanoyl + CMP  (cytosol)

82. Lysophospholipase L2 (2-acylglycerophosphotidate, n-C16:0) (rxn08820_c), EC 3.1.1.5
   H2O + 2-hexadecanoyl-sn-glycerol 3-phosphate ⇌ 2 H+ + Glycerol-3-phosphate + Palmitate  (cytosol)

83. Glycerol-3-Phosphate: Acyl-Coa Acyltransferase (16:0) (rxn10202_c), EC 2.3.1.15
   H+ + Glycerol-3-phosphate + Palmitoyl-CoA ⇌ CoA + 1-hexadecanoyl-sn-glycerol 3-phosphate  (cytosol)

84. palmitoyl-1-acylglycerol-3-phosphate O-acyltransferase (rxn10211_c), EC 2.3.1.51
   1-hexadecanoyl-sn-glycerol 3-phosphate + Palmitoyl-CoA ⇌ 1,2-dihexadecanoyl-sn-glycerol 3-phosphate + CoA  (cytosol)

85. Phospholipase A1 (phosphatidate, n-C16:0) (periplasm) (rxn09126_c), EC 3.1.1.32
   H2O + 1,2-dihexadecanoyl-sn-glycerol 3-phosphate ⇌ 2-hexadecanoyl-sn-glycerol 3-phosphate + H+ + Palmitate  (cytosol)

86. CDP-diacylglycerol synthetase (n-C16:0) (rxn08309_c), EC 2.7.7.41
   CTP + 1,2-dihexadecanoyl-sn-glycerol 3-phosphate ⇌ CDP-1,2-dihexadecanoylglycerol + PPi + H+  (cytosol)

87. Phosphatidylglycerol synthase (n-C16:0) (rxn09111_c), EC 2.7.8.5
   Glycerol-3-phosphate + CDP-1,2-dihexadecanoylglycerol ⇌ Phosphatidylglycerophosphate dihexadecanoyl + CMP  (cytosol)

88. diacylglycerol kinase (n-C16:0) (rxn34879_c), EC 2.7.1.107
   ATP + 1,2-Diacyl-sn-glycerol dihexadecanoyl ⇌ ADP + 1,2-dihexadecanoyl-sn-glycerol 3-phosphate  (cytosol)

89. diacylglycerol kinase (n-C14:0) (rxn08295_c), EC 2.7.1.107
   1,2-Diacyl-sn-glycerol ditetradecanoyl + ATP ⇌ ADP + 1,2-ditetradecanoyl-sn-glycerol 3-phosphate  (cytosol)

90. Palmitoyl-CoA desaturase (n-C16:0CoA -> n-C16:1CoA) (rxn09459_c)
   NADPH + O2 + 2 H+ + Palmitoyl-CoA ⇌ Hexadecenoyl-CoA + 2 H2O + NADP  (cytosol)

91. Fatty acid oxidation (double bond on even num. carbon), peroxisomal (rxn09470_c)
   7 H2O + 7 NAD + NADPH + 7 O2 + 7 CoA + Hexadecenoyl-CoA ⇌ 7 NADH + NADP + 8 Acetyl-CoA + 7 H2O2 + 7 H+  (cytosol)

92. acetyl-CoA:phosphinothricin N-acetyltransferase (rxn15875_c), EC 2.3.1.183
   L-2-Amino-4-(hydroxymethylphosphinyl)butanoate + Acetyl-CoA ⇌ N-Acetylphinothricin + CoA + H+  (cytosol)
   Genes: ssia:A7J05_20630

93. Cofactor Pool (cofactor_rxn)
   0.005 Mn2+ + 0.005 Na+ + 0.005 Ca2+ + 0.005 K+ + 0.005 BIOT + 0.005 PAN + 0.005 Pyridoxol + 0.005 Folate + 0.005 Nicotinamide + 0.005 ABEE + 0.005 Riboflavin + 0.005 Thiamin + 0.005 Co2+ + 0.005 Mg + 0.005 Fe2+ + 0.005 Cl- + 0.005 Acetyl-CoA + 0.0005 CoA + 0.0005 FAD + 0.005 NAD + 0.005 NADH + 0.005 NADP + 0.005 NADPH + 0.005 ATP + 0.005 ADP + 0.5 Phosphate + 0.005 PPi + 0.005 GTP + 0.005 GDP → Cofactor Pool  (cytosol)

94. Fatty acid oxidation (n-C16:0) (rxn10104_c)
   7 NADH + PPi + AMP + 8 Acetyl-CoA + 8 H+ + 7 FADH2 → 7 H2O + ATP + 7 NAD + 8 CoA + 7 FAD + Palmitate  (cytosol)

95. Fatty acid oxidation (double bond on odd num. carbon), peroxisomal (rxn09467_c)
   Octadecenoyl-CoA + 8 H2O + 8 NAD + 7 O2 + 8 CoA ⇌ 8 NADH + 9 Acetyl-CoA + 7 H2O2 + 9 H+  (cytosol)

96. Fatty acid oxidation (tetradecanoate) (rxn10105_c)
   6 NADH + PPi + AMP + 7 Acetyl-CoA + 7 H+ + 6 FADH2 → 6 H2O + ATP + 6 NAD + 7 CoA + 6 FAD + Myristic acid  (cytosol)

97. Sodium Pump (rxn18910_c), EC 3.6.3.9, 7.2.2.l
   3 Na+ [extracellular] + H2O [extracellular] + ATP [cytosol] + 2 K+ [extracellular] ⇌ ADP [cytosol] + Phosphate [cytosol] + H+ [cytosol] + 2 K+ [cytosol] + 3 Na+ [cytosol]

98. rxn47401_c
   GTP + H+ + dTMP ⇌ GDP + dTDP  (cytosol)

99. stearoyl-CoA desaturase (n-C18:0CoA -> n-C18:1CoA) (rxn09458_c)
   NADPH + O2 + 2 H+ + strcoa ⇌ 2 H2O + NADP + Octadecenoyl-CoA  (cytosol)

100. myristoyl-UDP-glucosyltransferase (monoglucosyl) (rxn10281_c)
   UDP-glucose + 1,2-Diacyl-sn-glycerol ditetradecanoyl ⇌ UDP + Monoglucosyl-1,2 dimyristoylglycerol  (cytosol)

101. myristoyl-UDP-glucosyltransferase (diglucosyl) (rxn10272_c)
   UDP-glucose + Monoglucosyl-1,2 dimyristoylglycerol ⇌ UDP + Diglucosyl-1,2 dimyristoylglycerol  (cytosol)

102. RNA transcription (rna_rxn)
   0.5 CTP + 0.5 UTP + 2 ATP + 0.5 GTP + H2O → RNA transcription + 2 ADP + 2 Phosphate + PPi  (cytosol)

103. DNA replication (dna_rxn)
   dATP + 0.5 dCTP + TTP + 0.5 dGTP + 4 ATP + H2O → DNA replication + 4 ADP + 4 Phosphate + PPi  (cytosol)